Fructose and mannose metabolism in Staphylococcus aureus subsp aureus WBG10049
Subsystem of AGORA2 Staphylococcus aureus subsp aureus WBG10049, a genome-scale metabolic model of Staphylococcus aureus subsp aureus WBG10049, version 2.01. It holds 6 reactions and 6 genes.

1. D-Fructose 1-Phosphate D-Glyceraldehyde-3-Phosphate-Lyase, EC 4.1.2.13
   D-Fructose 1-phosphate <-> Dihydroxyacetone phosphate + D-Glyceraldehyde  (cytosol)
   Genes: SAXG_RS14350
   Rhea 30854; KEGG R02568; MetaNetX MNXR99460

2. Hexokinase (D-Mannose:ATP), EC 2.7.1.1, 2.7.1.7
   ATP + D-Mannose -> ADP + H+ + D-Mannose 6-phosphate  (cytosol)
   Rhea 11031; KEGG R01326; MetaNetX MNXR95795

3. Mannose-6-Phosphate Isomerase, EC 5.3.1.8
   D-Mannose 6-phosphate <-> D-Fructose 6-phosphate  (cytosol)
   Genes: SAXG_RS16845 or SAXG_RS14440
   KEGG R01819; MetaNetX MNXR101382

4. mannitol-1-phosphate 5-dehydrogenase, EC 1.1.1.17
   D-Mannitol 1-phosphate + NAD+ <-> D-Fructose 6-phosphate + H+ + NADH  (cytosol)
   Genes: SAXG_RS14495
   MetaNetX MNXR83262

5. Phosphomannomutase, EC 5.4.2.8
   D-Mannose 1-phosphate <-> D-Mannose 6-phosphate  (cytosol)
   Genes: SAXG_RS16130
   Rhea 11143; KEGG R01818; MetaNetX MNXR101729

6. Hexokinase (D-Fructose:ATP), EC 2.7.1.1, 2.7.1.4
   ATP + D-Fructose -> ADP + D-Fructose 6-phosphate + H+  (cytosol)
   Genes: SAXG_RS13920
   KEGG R00867; MetaNetX MNXR100614